One carbon pool by folate in Syntrophotalea carbinolica DSM 2380
Subsystem of KBase model GCF_000012885.1, a genome-scale metabolic model of Syntrophotalea carbinolica DSM 2380. It holds 7 reactions and 5 genes.
The model file names no subsystems; reactions are grouped by the subsystem or pathway that their identifiers have in BiGG, VMH, KEGG or MetaCyc, so a group may be only a fragment of its pathway.

1. 5-methyltetrahydrofolate:NADP+ oxidoreductase, EC 1.5.1.20
   NADP + 5-Methyltetrahydrofolate <-> NADPH + H+ + 5-10-Methylenetetrahydrofolate  (cytosol)
   Genes: PCAR_RS09645 and PCAR_RS01825

2. 5,10-methylenetetrahydrofolate:NADP+ oxidoreductase, EC 1.5.1.5
   NADP + 5-10-Methylenetetrahydrofolate <-> NADPH + 5-10-Methenyltetrahydrofolate  (cytosol)
   Genes: PCAR_RS13435

3. 5,10-Methenyltetrahydrofolate 5-hydrolase(decyclizing), EC 3.5.4.9
   H2O + 5-10-Methenyltetrahydrofolate <-> H+ + 10-Formyltetrahydrofolate  (cytosol)
   Genes: PCAR_RS13435

4. 5-methyltetrahydrofolate:NAD+ oxidoreductase, EC 1.5.1.20
   NAD + 5-Methyltetrahydrofolate <-> NADH + H+ + 5-10-Methylenetetrahydrofolate  (cytosol)
   Genes: PCAR_RS09645 and PCAR_RS01825

5. 5-Formyltetrahydrofolate cyclo-ligase (ADP-forming), EC 6.3.3.2
   ATP + 5-Formyltetrahydrofolate -> ADP + Phosphate + 5-10-Methenyltetrahydrofolate  (cytosol)
   Genes: PCAR_RS12870

6. 5,6,7,8-Tetrahydrofolate:NADP+ oxidoreductase, EC 1.5.1.3
   NADP + Tetrahydrofolate <-> NADPH + H+ + Dihydrofolate  (cytosol)
   Genes: PCAR_RS14950

7. Dihydrofolate:NADP+ oxidoreductase, EC 1.5.1.3
   NADP + Dihydrofolate <-> NADPH + H+ + Folate  (cytosol)
   Genes: PCAR_RS14950